Sulfur metabolism in [Ruminococcus] lactaris (metagenomic species pangenome msp_0250)
Subsystem of Gut microbiome atlas model msp_0250, a genome-scale metabolic model of [Ruminococcus] lactaris (metagenomic species pangenome msp_0250). It holds 4 reactions.
The model file names no subsystems; reactions are grouped by the subsystem or pathway that their identifiers have in BiGG, VMH, KEGG or MetaCyc, so a group may be only a fragment of its pathway.

reaction | equation | compartment | EC | gene rule | PMID
rxn00360: 3'-Phospho-5'-adenylyl sulfate 3'(2')-phosphohydrolase | H2O + 3-phosphoadenylylsulfate => Phosphate + H+ + APS | cytosol | 3.1.3.7 | - | -
rxn00565: Sulfur:oxygen oxidoreductase | H2O + O2 + S => H+ + Sulfite | cytosol | 1.13.11.18 | - | -
rxn14057: Hydrogen-sulfide:ferredoxin oxidoreductase | 6 H+ + Sulfite + 6 Reducedferredoxin => 3 H2O + H2S + 6 Oxidizedferredoxin | cytosol | 1.8.7.1 | - | -
rxn05239: adenosine 3',5'-bisphosphate,sulfite:oxidized-thioredoxin oxidoreductase | 3-phosphoadenylylsulfate + trdrd => Adenosine 3-5-bisphosphate + Sulfite + trdox | cytosol | 1.8.4.8 | - | -